One subsystem of blankName (saracardoso/Metabolic_Models), a genome-scale metabolic model of Homo sapiens: 14 reactions and 4 genes.

- biocytin + H2O -> biotin + lysine in the nucleus. MAR07662 (EC 3.5.1.12), encoded by BTD. Closed in the default model.
- biocytin + H2O -> biotin + lysine in the extracellular. MAR07663 (EC 3.5.1.12), encoded by BTD. Closed in the default model.
- biocytin + H2O -> biotin + lysine in the cytosol. MAR07661 (EC 3.5.1.12), encoded by BTD.
- ATP + biotin + H+ -> biotinyl-5-AMP + PPi in the cytosol. MAR07668 (EC 6.3.4.9, 6.3.4.10, 6.3.4.11, 6.3.4.15), encoded by HLCS.
- apoC-lys + biotinyl-5-AMP -> AMP + apoC-lys_btn + H+ in the cytosol. MAR07670 (EC 6.3.4.9, 6.3.4.10, 6.3.4.11, 6.3.4.15), encoded by HLCS.
- apoC-lys_btn + H2O -> MAM00185c + biocytin in the cytosol. MAR07671 (EC 3.4.-.-), no gene assigned.
- MAM00185c + lysine -> apoC-lys + H+ + H2O in the cytosol. MAR07669, no gene assigned.
- apoC-lys_btn + ATP + HCO3- -> ADP + carboxybiotin-carboxyl-carrier + H+ + Pi in the cytosol. MAR07672 (EC 6.3.4.14), encoded by ACACB or ACACA.
- acetyl-CoA + carboxybiotin-carboxyl-carrier -> apoC-lys_btn + malonyl-CoA in the cytosol. MAR07673 (EC 6.4.1.2), encoded by ACACB or ACACA.
- lysine + MAM00185m -> H+ + H2O + apoC-lys in the mitochondria. Apocarboxylase Formation, Mitochondrial, no gene assigned.
- apoC-lys + biotinyl-5-AMP -> AMP + H+ + apoC-lys_btn in the mitochondria. Holocarboxylase Synthestase (Biotin Protein Ligase), Mitochondrial (EC 3.5.1.12), encoded by HLCS.
- H2O + apoC-lys_btn -> MAM00185m + biocytin in the mitochondria. Proteolysis of ApoC-Lys-Biotin, Mitochondrial, no gene assigned.
- H2O + biocytin -> lysine + biotin in the mitochondria. Biotinidase (Biotin), Mitochondrial (EC 3.5.1.12), encoded by BTD. PMID 12459313, 15059618.
- ATP + H+ + biotin -> PPi + biotinyl-5-AMP in the mitochondria. Biotin-[Acetyl Coenzyme A-Carboxylase] Ligase, Mitochondrial (EC 6.3.4.15), encoded by HLCS. PMID 12459313, 7842009.

Genes: BTD, HLCS, ACACB, ACACA

Subsystem: Biotin metabolism